One subsystem of Lactobacillus crispatus strain UMNLC7 (Tjmoutinho/Lactobacillus), a genome-scale metabolic model of Lactobacillus crispatus: 37 reactions and 26 genes.
The model file names no subsystems; reactions are grouped by the subsystem or pathway that their identifiers have in BiGG, VMH, KEGG or MetaCyc, so a group may be only a fragment of its pathway.

- H2O + ATP => ADP + Phosphate + H+ in the cytosol. ATP phosphohydrolase (protein-secreting) (EC 3.6.1.15, 3.6.1.3, 3.6.1.5), encoded by 47770__SBML_DOTJSBML_DOT__peg_._854.
- H2O + Guanosine 3',5'-bis(diphosphate) => PPi + GDP in the cytosol. guanosine-3',5'-bis(diphosphate) 3'-diphosphohydrolase (EC 3.1.7.2), encoded by 47770__SBML_DOTJSBML_DOT__peg_._1923.
- ATP + AMP + H+ <=> 2 ADP in the cytosol. ATP:AMP phosphotransferase (EC 2.7.4.3), encoded by 47770__SBML_DOTJSBML_DOT__peg_._723.
- GTP + trdrd => H2O + dGTP + trdox in the cytosol. 2'-Deoxyguanosine 5'-triphosphate:oxydized-thioredoxin 2'-oxidoreductase (EC 1.17.4.2), encoded by 47770__SBML_DOTJSBML_DOT__peg_._1045.
- ATP + Deoxyguanosine <=> ADP + H+ + dGMP in the cytosol. ATP:deoxyguanosine 5'-phosphotransferase (EC 2.7.1.113), encoded by ((47770__SBML_DOTJSBML_DOT__peg_._252 or 47770__SBML_DOTJSBML_DOT__peg_._253) and (47770__SBML_DOTJSBML_DOT__peg_._252 or 47770__SBML_DOTJSBML_DOT__peg_._253)) or (47770__SBML_DOTJSBML_DOT__peg_._252 or 47770__SBML_DOTJSBML_DOT__peg_._253).
- ATP + H+ + dGMP <=> ADP + dGDP in the cytosol. ATP:(d)GMP phosphotransferase (EC 2.7.4.12, 2.7.4.8), encoded by 47770__SBML_DOTJSBML_DOT__peg_._394 or 47770__SBML_DOTJSBML_DOT__peg_._394.
- H2O + Adenosine <=> D-Ribose + Adenine in the cytosol. Adenosine ribohydrolase (EC 3.2.2.1, 3.2.2.7, 3.2.2.8), encoded by 47770__SBML_DOTJSBML_DOT__peg_._1982.
- H2O + Xanthosine <=> D-Ribose + XAN in the cytosol. Xanthosine ribohydrolase (EC 3.2.2.1, 3.2.2.8), encoded by 47770__SBML_DOTJSBML_DOT__peg_._1982.
- H2O + Inosine <=> D-Ribose + HYXN in the cytosol. Inosine ribohydrolase (EC 3.2.2.1, 3.2.2.2, 3.2.2.8), encoded by 47770__SBML_DOTJSBML_DOT__peg_._1982.
- H2O + Guanosine <=> D-Ribose + Guanine in the cytosol. Guanosine ribohydrolase (EC 3.2.2.1, 3.2.2.8), encoded by 47770__SBML_DOTJSBML_DOT__peg_._1982.
- PRPP + Guanine => PPi + H+ + GMP in the cytosol. GMP:diphosphate 5-phospho-alpha-D-ribosyltransferase (EC 2.4.2.22, 2.4.2.7, 2.4.2.8), encoded by 47770__SBML_DOTJSBML_DOT__peg_._1557 or 47770__SBML_DOTJSBML_DOT__peg_._840.
- NADPH + 2 H+ + GMP => NADP + NH3 + IMP in the cytosol. inosine-5'-phosphate:NADP+ oxidoreductase (aminating) (EC 1.6.6.8, 1.7.1.7), encoded by 47770__SBML_DOTJSBML_DOT__peg_._1197.
- GTP + L-Aspartate + IMP => Phosphate + GDP + 2 H+ + Adenylosuccinate in the cytosol. IMP:L-aspartate ligase (GDP-forming) (EC 6.3.4.4), encoded by 47770__SBML_DOTJSBML_DOT__peg_._1198.
- Adenylosuccinate <=> AMP + Fumarate in the cytosol. N6-(1,2-dicarboxyethyl)AMP AMP-lyase (fumarate-forming) (EC 4.3.2.2), encoded by 47770__SBML_DOTJSBML_DOT__peg_._1199 or 47770__SBML_DOTJSBML_DOT__peg_._1199.
- SAICAR <=> H+ + Fumarate + AICAR in the cytosol. 1-(5'-Phosphoribosyl)-5-amino-4-(N-succinocarboxamide)-imidazole AMP-lyase (EC 4.3.2.2), encoded by 47770__SBML_DOTJSBML_DOT__peg_._1199 or 47770__SBML_DOTJSBML_DOT__peg_._1199.
- H2O + NAD + IMP <=> NADH + H+ + XMP in the cytosol. IMP:NAD+ oxidoreductase (EC 1.1.1.205), encoded by 47770__SBML_DOTJSBML_DOT__peg_._76.
- ATP + H+ + GMP <=> ADP + GDP in the cytosol. ATP:GMP phosphotransferase (EC 2.7.4.8), encoded by 47770__SBML_DOTJSBML_DOT__peg_._394 or 47770__SBML_DOTJSBML_DOT__peg_._394.
- H2O + H+ + Guanine => NH3 + XAN in the cytosol. Guanine aminohydrolase (EC 3.5.4.3), encoded by 47770__SBML_DOTJSBML_DOT__peg_._1712.
- PRPP + XAN => PPi + H+ + XMP in the cytosol. XMP:pyrophosphate phosphoribosyltransferase (EC 2.4.2.22, 2.4.2.8), encoded by 47770__SBML_DOTJSBML_DOT__peg_._1557 or 47770__SBML_DOTJSBML_DOT__peg_._840.
- PRPP + HYXN => PPi + H+ + IMP in the cytosol. IMP:diphosphate phospho-D-ribosyltransferase (EC 2.4.2.8), encoded by 47770__SBML_DOTJSBML_DOT__peg_._1557 or 47770__SBML_DOTJSBML_DOT__peg_._840.
- PRPP + Adenine => PPi + AMP + H+ in the cytosol. AMP:diphosphate phospho-D-ribosyltransferase (EC 2.4.2.7, 2.4.2.8), encoded by 47770__SBML_DOTJSBML_DOT__peg_._476.
- H2O + ADPribose => AMP + 2 H+ + ribose-5-phosphate in the cytosol. ADPribose ribophosphohydrolase (EC 3.6.1.-, 3.6.1.13, 3.6.1.21), encoded by 47770__SBML_DOTJSBML_DOT__peg_._1416.
- ATP + Glycine + 5-Phosphoribosylamine => ADP + Phosphate + H+ + GAR in the cytosol. 5-Phospho-D-ribosylamine:glycine ligase (ADP-forming) (EC 6.3.4.13), encoded by 47770__SBML_DOTJSBML_DOT__peg_._1755.
- ATP + Deoxyadenosine <=> ADP + H+ + dAMP in the cytosol. ATP:deoxyadenosine 5'-phosphotransferase (EC 2.7.1.76), encoded by (47770__SBML_DOTJSBML_DOT__peg_._252 or 47770__SBML_DOTJSBML_DOT__peg_._253) and (47770__SBML_DOTJSBML_DOT__peg_._252 or 47770__SBML_DOTJSBML_DOT__peg_._253).
- ATP + H+ + dAMP <=> ADP + dADP in the cytosol. ATP:dAMP phosphotransferase (EC 2.7.4.11, 2.7.4.3), encoded by 47770__SBML_DOTJSBML_DOT__peg_._723.
- ADP + trdrd => H2O + dADP + trdox in the cytosol. 2'-Deoxyadenosine 5'-diphosphate:oxidized-thioredoxin 2'-oxidoreductase (EC 1.17.4.1), encoded by 47770__SBML_DOTJSBML_DOT__peg_._513 and 47770__SBML_DOTJSBML_DOT__peg_._514.
- ATP + GTP <=> AMP + 2 H+ + Guanosine 5'-triphosphate,3'-diphosphate in the cytosol. ATP:GTP 3'-diphosphotransferase (EC 2.7.6.5), encoded by 47770__SBML_DOTJSBML_DOT__peg_._1923 or (47770__SBML_DOTJSBML_DOT__peg_._1222 or 47770__SBML_DOTJSBML_DOT__peg_._326).
- ATP => PPi + H+ + cAMP in the cytosol. ATP diphosphate-lyase (cyclizing; 3',5'-cyclic-AMP-forming) (EC 4.6.1.1), encoded by 47770__SBML_DOTJSBML_DOT__peg_._1221 or 47770__SBML_DOTJSBML_DOT__peg_._1221.
- H2O + 2',3'-Cyclic AMP => H+ + 3'-AMP in the cytosol. 2',3'-Cyclic AMP 3'-nucleotidohydrolase (EC 3.1.4.16), encoded by 47770__SBML_DOTJSBML_DOT__peg_._1246.
- H2O + 2',3'-Cyclic GMP => H+ + Gp in the cytosol. 2',3'-Cyclic GMP 3'-nucleotidohydrolase (EC 3.1.4.16), encoded by 47770__SBML_DOTJSBML_DOT__peg_._1246.
- ATP + Adenosine <=> ADP + AMP + H+ in the cytosol. ATP:adenosine 5'-phosphotransferase (EC 2.7.1.20, 2.7.1.74), encoded by 47770__SBML_DOTJSBML_DOT__peg_._1733.
- GDP + trdrd => H2O + dGDP + trdox in the cytosol. 2'-Deoxyguanosine 5'-diphosphate:oxidized-thioredoxin 2'-oxidoreductase (EC 1.17.4.1), encoded by 47770__SBML_DOTJSBML_DOT__peg_._513 and 47770__SBML_DOTJSBML_DOT__peg_._514.
- H2O + 5-Hydroxyisourate => H+ + 5-Hydroxy-2-oxo-4-ureido-2,5-dihydro-1H-imidazole-5-carboxylate in the cytosol. 5-Hydroxyisourate amidohydrolase (EC 3.5.2.17), encoded by 47770__SBML_DOTJSBML_DOT__peg_._357.
- 5-Hydroxy-2-oxo-4-ureido-2,5-dihydro-1H-imidazole-5-carboxylate => CO2 + (R)-Allantoin in the cytosol. rxn04457, no gene assigned.
- H2O + H+ + Deoxyadenosine => NH3 + Deoxyinosine in the cytosol. Deoxyadenosine aminohydrolase (EC 3.5.4.4), encoded by 47770__SBML_DOTJSBML_DOT__peg_._1712.
- H2O + H+ + Adenosine => NH3 + Inosine in the cytosol. Adenosine aminohydrolase (EC 3.5.4.4), encoded by 47770__SBML_DOTJSBML_DOT__peg_._1712.
- ATP + trdrd => H2O + dATP + trdox in the cytosol. 2'-Deoxyadenosine 5'-triphosphate:oxydized-thioredoxin 2'-oxidoreductase (EC 1.17.4.2), encoded by 47770__SBML_DOTJSBML_DOT__peg_._1045.

Subsystem: Purine metabolism